Nucleotide metabolism - Yamadazyma tenuis
KEGG pathway cten01232
Organism: Yamadazyma tenuis (Eukaryotes > Fungi > Ascomycetes > Pichiomycetes)
Genes are placed on KEGG's reference pathway by orthology. The organism may not use every step.
Class: Pathway map

Deoxyribonucleotide biosynthesis, ADP/GDP/CDP/UDP => dATP/dGTP/dCTP/dUTP (module M00053, complete in this genome)
Step 1: ADP => dADP. dADP + Thioredoxin disulfide + H2O <=> Thioredoxin + ADP (R02017, EC 1.17.4.1). Catalysed by ribonucleoside-diphosphate reductase subunit M1: RNR1 (18245529), RNR3 (18249900); ribonucleoside-diphosphate reductase subunit M2: RNR21 (18246365).
Step 2: dADP <=> dATP. ATP + dADP <=> ADP + dATP (R01137, EC 2.7.4.6). Catalysed by nucleoside-diphosphate kinase: YNK1 (18247934).
Step 3: New starting compound: GDP => dGDP. dGDP + Thioredoxin disulfide + H2O <=> GDP + Thioredoxin (R02019, EC 1.17.4.1). Catalysed by ribonucleoside-diphosphate reductase subunit M1: RNR1, RNR3; ribonucleoside-diphosphate reductase subunit M2: RNR21.
Step 4: dGDP <=> dGTP. ATP + dGDP <=> ADP + dGTP (R01857, EC 2.7.4.6). Catalysed by nucleoside-diphosphate kinase: YNK1.
Step 5: New starting compound: CDP => dCDP. dCDP + Thioredoxin disulfide + H2O <=> Thioredoxin + CDP (R02024, EC 1.17.4.1). Catalysed by ribonucleoside-diphosphate reductase subunit M1: RNR1, RNR3; ribonucleoside-diphosphate reductase subunit M2: RNR21.
Step 6: dCDP <=> dCTP. ATP + dCDP <=> ADP + dCTP (R02326, EC 2.7.4.6). Catalysed by nucleoside-diphosphate kinase: YNK1.
Step 7: New starting compound: UDP <=> dUDP. dUDP + Thioredoxin disulfide + H2O <=> Thioredoxin + UDP (R02018, EC 1.17.4.1). Catalysed by ribonucleoside-diphosphate reductase subunit M1: RNR1, RNR3; ribonucleoside-diphosphate reductase subunit M2: RNR21.
Step 8: dUDP <=> dUTP. ATP + dUDP <=> ADP + dUTP (R02331, EC 2.7.4.6). Catalysed by nucleoside-diphosphate kinase: YNK1.

Guanine ribonucleotide biosynthesis, IMP => GDP,GTP (module M00050, complete in this genome)
Step 1: IMP => Xanthosine 5'-phosphate. IMP + NAD+ + H2O <=> Xanthosine 5'-phosphate + NADH + H+ (R01130, EC 1.1.1.205). Catalysed by IMP dehydrogenase: IMH3 (18249407).
Step 2: Xanthosine 5'-phosphate => GMP. ATP + Xanthosine 5'-phosphate + Ammonia <=> AMP + Diphosphate + GMP (R01230, EC 6.3.5.2). Catalysed by GMP synthase (glutamine-hydrolysing): GUA1 (18248387). Alternatively: ATP + Xanthosine 5'-phosphate + L-Glutamine + H2O <=> AMP + Diphosphate + GMP + L-Glutamate (R01231, EC 6.3.5.2). Catalysed by GMP synthase (glutamine-hydrolysing): GUA1.
Step 3: GMP <=> GDP. ATP + GMP <=> ADP + GDP (R00332, EC 2.7.4.8). Catalysed by guanylate kinase: GUK1 (90982038).
Step 4: GDP <=> GTP. ATP + GDP <=> ADP + GTP (R00330, EC 2.7.4.6). Catalysed by nucleoside-diphosphate kinase: YNK1.

Pyrimidine ribonucleotide biosynthesis, UMP => UDP/UTP,CDP/CTP (module M00052, complete in this genome)
Step 1: UMP <=> UDP. ATP + UMP <=> ADP + UDP (R00158, EC 2.7.4.14). Catalysed by UMP-CMP kinase: URA6 (90981593).
Step 2: UDP <=> UTP. ATP + UDP <=> ADP + UTP (R00156, EC 2.7.4.6). Catalysed by nucleoside-diphosphate kinase: YNK1.
Step 3: UTP => CTP. ATP + UTP + Ammonia <=> ADP + Orthophosphate + CTP (R00571, EC 6.3.4.2). Catalysed by CTP synthase: URA7 (18248532). Alternatively: ATP + UTP + L-Glutamine + H2O <=> ADP + Orthophosphate + CTP + L-Glutamate (R00573, EC 6.3.4.2). Catalysed by CTP synthase: URA7.
Step 4: CTP <=> CDP. ATP + CDP <=> ADP + CTP (R00570, EC 2.7.4.6). Catalysed by nucleoside-diphosphate kinase: YNK1.

Adenine ribonucleotide biosynthesis, IMP => ADP,ATP (module M00049, complete in this genome)
Step 1: IMP => N6-(1,2-Dicarboxyethyl)-AMP. GTP + IMP + L-Aspartate <=> GDP + Orthophosphate + N6-(1,2-Dicarboxyethyl)-AMP (R01135, EC 6.3.4.4). Catalysed by adenylosuccinate synthase: ADE12 (18246875).
Step 2: N6-(1,2-Dicarboxyethyl)-AMP => AMP. N6-(1,2-Dicarboxyethyl)-AMP <=> Fumarate + AMP (R01083, EC 4.3.2.2). Catalysed by adenylosuccinate lyase: ADE13 (18246970).
Step 3: AMP <=> ADP. ATP + AMP <=> 2 ADP (R00127, EC 2.7.4.3). Catalysed by adenylate kinase: ADK1 (18246662); adenylate kinase: HBR1 (18250397).
Step 4: ADP <=> ATP. ATP + NDP <=> ADP + Nucleoside triphosphate (R00331, EC 2.7.4.6). Catalysed by nucleoside-diphosphate kinase: YNK1.

Pyrimidine deoxyribonucleotide biosynthesis, UDP => dTTP (module M00938, partly present)
Step 1: UDP <=> dUDP. Reaction R02018 (RNR1, RNR3, RNR21), as in step 7 of module M00053.
Step 2: dUDP <=> dUTP. Reaction R02331 (YNK1), as in step 8 of module M00053.
Step 3: dUTP => dUMP. Reaction R02100. No gene is listed for this step.
Step 4: dUMP => dTMP. dUMP + 5,10-Methylenetetrahydrofolate <=> Dihydrofolate + dTMP (R02101, EC 2.1.1.45). Catalysed by thymidylate synthase: CDC21 (90981934).
Step 5: dTMP => dTDP. ATP + dTMP <=> ADP + dTDP (R02094, EC 2.7.4.9). Catalysed by dTMP kinase: CDC8 (18248049).
Step 6: dTDP <=> dTTP. ATP + dTDP <=> ADP + dTTP (R02093, EC 2.7.4.6). Catalysed by nucleoside-diphosphate kinase: YNK1.

Adenine ribonucleotide degradation, AMP => Urate (module M00958, partly present)
Step 1: AMP => IMP. AMP + H2O <=> IMP + Ammonia (R00181, EC 3.5.4.6). Catalysed by AMP deaminase: AMD1 (18249576).
Step 2: IMP => Inosine. IMP + H2O <=> Inosine + Orthophosphate (R01126, EC 3.1.3.5, 3.1.3.99, 3.1.3.-). Catalysed by 5'/3'-nucleotidase: PHO100 (18248315); IMP and pyridine-specific 5'-nucleotidase: ISN1 (18249021).
Step 3: From the substrate of step 1: AMP => Adenosine. AMP + H2O <=> Adenosine + Orthophosphate (R00183, EC 3.1.3.5). Catalysed by 5'/3'-nucleotidase: PHO100.
Step 4: Adenosine => Inosine. Reaction R01560. No gene is listed for this step.
Step 5: Inosine <=> Hypoxanthine. Inosine + Orthophosphate <=> Hypoxanthine + alpha-D-Ribose 1-phosphate (R01863, EC 2.4.2.1). Catalysed by purine-nucleoside phosphorylase: PNP1 (18246708).
Step 6: Hypoxanthine => Xanthine. Reaction R01768 or R01769. No gene is listed for this step.
Step 7: Xanthine => Urate. Reaction R02103 or R02107. No gene is listed for this step.

Guanine ribonucleotide degradation, GMP => Urate (module M00959, partly present)
Step 1: GMP => Guanosine. GMP + H2O <=> Guanosine + Orthophosphate (R01227, EC 3.1.3.5). Catalysed by 5'/3'-nucleotidase: PHO100.
Step 2: Guanosine <=> Guanine. Guanosine + Orthophosphate <=> Guanine + alpha-D-Ribose 1-phosphate (R02147, EC 2.4.2.1). Catalysed by purine-nucleoside phosphorylase: PNP1.
Step 3: Guanine => Xanthine. Guanine + H2O <=> Xanthine + Ammonia (R01676, EC 3.5.4.3). Catalysed by guanine deaminase: PSN45_000776 (18247902).
Step 4: Xanthine => Urate. Reaction R02103 or R02107. No gene is listed for this step.

Further reactions
- ADP => AMP. ADP + H2O <=> AMP + Orthophosphate (R00122, EC 3.6.1.5). Catalysed by Golgi apyrase: PSN45_001526 (18246281), YND1 (18249199).
- Adenine <=> AMP. AMP + Diphosphate <=> Adenine + 5-Phospho-alpha-D-ribose 1-diphosphate (R00190, EC 2.4.2.7). Catalysed by adenine phosphoribosyltransferase: APT1 (90982057).
- Adenine => Hypoxanthine. Adenine + H2O <=> Hypoxanthine + Ammonia (R01244, EC 3.5.4.2). Catalysed by adenine deaminase: AAH1 (18247079).
- Hypoxanthine => IMP. IMP + Diphosphate <=> Hypoxanthine + 5-Phospho-alpha-D-ribose 1-diphosphate (R01132, EC 2.4.2.8). Catalysed by hypoxanthine phosphoribosyltransferase: HPT1 (18246370).
- GDP => GMP. GDP + H2O <=> GMP + Orthophosphate (R00328, EC 3.6.1.5). Catalysed by Golgi apyrase: PSN45_001526, YND1.
- dGMP => Deoxyguanosine. dGMP + H2O <=> Deoxyguanosine + Orthophosphate (R01968, EC 3.1.3.5, 3.1.3.89). Catalysed by 5'/3'-nucleotidase: PHO100; 5'-deoxynucleotidase: PSN45_003992 (90982142).
- Deoxyguanosine <=> Guanine. Deoxyguanosine + Orthophosphate <=> Guanine + 2-Deoxy-D-ribose 1-phosphate (R01969, EC 2.4.2.1). Catalysed by purine-nucleoside phosphorylase: PNP1.
- Guanine => GMP. GMP + Diphosphate <=> Guanine + 5-Phospho-alpha-D-ribose 1-diphosphate (R01229, EC 2.4.2.8). Catalysed by hypoxanthine phosphoribosyltransferase: HPT1.
- dGMP <=> dGDP. ATP + dGMP <=> ADP + dGDP (R02090, EC 2.7.4.8). Catalysed by guanylate kinase: GUK1.
- CDP => CMP. CDP + H2O <=> CMP + Orthophosphate (R00514, EC 3.6.1.5). Catalysed by Golgi apyrase: PSN45_001526, YND1.
- Uracil => UMP. UMP + Diphosphate <=> Uracil + 5-Phospho-alpha-D-ribose 1-diphosphate (R00966, EC 2.4.2.9). Catalysed by uracil phosphoribosyltransferase: FUR1 (90982296).
- UMP => Uridine. UMP + H2O <=> Uridine + Orthophosphate (R00963, EC 3.1.3.5). Catalysed by 5'/3'-nucleotidase: PHO100.
- Uridine => UMP. ATP + Uridine <=> ADP + UMP (R00964, EC 2.7.1.48). Catalysed by uridine kinase: PSN45_005301 (18245637), URK1 (18249406).
- Uridine => UMP. GTP + Uridine <=> GDP + UMP (R00968, EC 2.7.1.48). Catalysed by uridine kinase: PSN45_005301, URK1.
- Uridine => Uracil. Uridine + H2O <=> Uracil + D-Ribose (R01080, EC 3.2.2.3). Catalysed by uridine nucleosidase: URH1 (18248240).
- CMP => Cytidine. CMP + H2O <=> Cytidine + Orthophosphate (R00511, EC 3.1.3.5). Catalysed by 5'/3'-nucleotidase: PHO100.
- Cytidine => CMP. ATP + Cytidine <=> ADP + CMP (R00513, EC 2.7.1.48). Catalysed by uridine kinase: PSN45_005301, URK1.
- CMP <=> CDP. ATP + CMP <=> ADP + CDP (R00512, EC 2.7.4.14). Catalysed by UMP-CMP kinase: URA6.
- Cytidine => CMP. GTP + Cytidine <=> GDP + CMP (R00517, EC 2.7.1.48). Catalysed by uridine kinase: PSN45_005301, URK1.
- Cytidine => Uridine. Cytidine + H2O <=> Uridine + Ammonia (R01878, EC 3.5.4.5). Catalysed by cytidine deaminase: PSN45_000558 (18247818).
- dCMP => dUMP. dCMP + H2O <=> dUMP + Ammonia (R01663, EC 3.5.4.12). Catalysed by dCMP deaminase: DCD1 (18247724).
- dUMP => dUDP. ATP + dUMP <=> ADP + dUDP (R02098, EC 2.7.4.9). Catalysed by dTMP kinase: CDC8.
- dUMP => Deoxyuridine. dUMP + H2O <=> Deoxyuridine + Orthophosphate (R02102, EC 3.1.3.5, 3.1.3.89). Catalysed by 5'/3'-nucleotidase: PHO100; 5'-deoxynucleotidase: PSN45_003992.
- dCMP => Deoxycytidine. dCMP + H2O <=> Deoxycytidine + Orthophosphate (R01664, EC 3.1.3.5, 3.1.3.89). Catalysed by 5'/3'-nucleotidase: PHO100; 5'-deoxynucleotidase: PSN45_003992.
- dCMP <=> dCDP. ATP + dCMP <=> ADP + dCDP (R01665, EC 2.7.4.14). Catalysed by UMP-CMP kinase: URA6.
- Deoxycytidine => Deoxyuridine. Deoxycytidine + H2O <=> Deoxyuridine + Ammonia (R02485, EC 3.5.4.5). Catalysed by cytidine deaminase: PSN45_000558.
- dTMP => Thymidine. dTMP + H2O <=> Thymidine + Orthophosphate (R01569, EC 3.1.3.5, 3.1.3.89). Catalysed by 5'/3'-nucleotidase: PHO100; 5'-deoxynucleotidase: PSN45_003992.
- dTDP => dTMP. dTDP + H2O <=> dTMP + Orthophosphate (R02092, EC 3.6.1.5). Catalysed by Golgi apyrase: PSN45_001526, YND1.
- dTTP => dTDP. dTTP + H2O <=> dTDP + Orthophosphate (R02095, EC 3.6.1.5). Catalysed by Golgi apyrase: PSN45_001526, YND1.
- Adenosine <=> AMP. ATP + Adenosine <=> ADP + AMP (R00185, EC 2.7.1.20). Catalysed by adenosine kinase: ADO1 (18246737).
- Adenosine <=> Adenine. Adenosine + Orthophosphate <=> Adenine + alpha-D-Ribose 1-phosphate (R01561, EC 2.4.2.1). Catalysed by purine-nucleoside phosphorylase: PNP1.
- Xanthine => Xanthosine 5'-phosphate. Xanthosine 5'-phosphate + Diphosphate <=> Xanthine + 5-Phospho-alpha-D-ribose 1-diphosphate (R02142, EC 2.4.2.8). Catalysed by hypoxanthine phosphoribosyltransferase: HPT1.
- Xanthosine 5'-phosphate => Xanthosine. Xanthosine 5'-phosphate + H2O <=> Xanthosine + Orthophosphate (R02719, EC 3.1.3.5). Catalysed by 5'/3'-nucleotidase: PHO100.
- Xanthosine <=> Xanthine. Xanthosine + Orthophosphate <=> Xanthine + alpha-D-Ribose 1-phosphate (R02297, EC 2.4.2.1). Catalysed by purine-nucleoside phosphorylase: PNP1.
- ATP => ADP. ATP + H2O <=> ADP + Orthophosphate (R00086, EC 3.6.1.5). Catalysed by Golgi apyrase: PSN45_001526, YND1.
- GTP => GDP. GTP + H2O <=> GDP + Orthophosphate (R00335, EC 3.6.1.5). Catalysed by Golgi apyrase: PSN45_001526, YND1.
- UTP => UDP. UTP + H2O <=> UDP + Orthophosphate (R00159, EC 3.6.1.5). Catalysed by Golgi apyrase: PSN45_001526, YND1.
- CTP => CDP. CTP + H2O <=> CDP + Orthophosphate (R00569, EC 3.6.1.5). Catalysed by Golgi apyrase: PSN45_001526, YND1.
- XTP => Xanthosine 5'-phosphate. XTP + H2O <=> Xanthosine 5'-phosphate + Diphosphate (R02720, EC 3.6.1.66). Catalysed by XTP/dITP diphosphohydrolase: HAM1 (18247636).
- dIDP <=> dITP. ATP + dIDP <=> ADP + dITP (R03530, EC 2.7.4.6). Catalysed by nucleoside-diphosphate kinase: YNK1.
- dITP => 2'-Deoxyinosine 5'-phosphate. dITP + H2O <=> 2'-Deoxyinosine 5'-phosphate + Diphosphate (R03531, EC 3.6.1.66). Catalysed by XTP/dITP diphosphohydrolase: HAM1.
- 2'-Deoxyinosine 5'-phosphate => Deoxyinosine. 2'-Deoxyinosine 5'-phosphate + H2O <=> Deoxyinosine + Orthophosphate (R12958, EC 3.1.3.5, 3.1.3.89). Catalysed by 5'/3'-nucleotidase: PHO100; 5'-deoxynucleotidase: PSN45_003992.
- Deoxyinosine <=> Hypoxanthine. Deoxyinosine + Orthophosphate <=> Hypoxanthine + 2-Deoxy-D-ribose 1-phosphate (R02748, EC 2.4.2.1). Catalysed by purine-nucleoside phosphorylase: PNP1.
- ITP => IDP. ITP + H2O <=> IDP + Orthophosphate (R00719, EC 3.6.1.5). Catalysed by Golgi apyrase: PSN45_001526, YND1.
- IDP <=> ITP. ATP + IDP <=> ADP + ITP (R00722, EC 2.7.4.6). Catalysed by nucleoside-diphosphate kinase: YNK1.
- IDP => IMP. IDP + H2O <=> IMP + Orthophosphate (R00961, EC 3.6.1.5). Catalysed by Golgi apyrase: PSN45_001526, YND1.
- dAMP <=> dADP. ATP + dAMP <=> ADP + dADP (R01547, EC 2.7.4.3). Catalysed by adenylate kinase: ADK1; adenylate kinase: HBR1.
- dAMP => Deoxyadenosine. dAMP + H2O <=> Deoxyadenosine + Orthophosphate (R02088, EC 3.1.3.5, 3.1.3.89). Catalysed by 5'/3'-nucleotidase: PHO100; 5'-deoxynucleotidase: PSN45_003992.
- Deoxyadenosine <=> Adenine. Deoxyadenosine + Orthophosphate <=> Adenine + 2-Deoxy-D-ribose 1-phosphate (R02557, EC 2.4.2.1). Catalysed by purine-nucleoside phosphorylase: PNP1.

Modules complete in this genome
- Adenine ribonucleotide biosynthesis, IMP => ADP,ATP (M00049)
- Guanine ribonucleotide biosynthesis, IMP => GDP,GTP (M00050)
- Pyrimidine ribonucleotide biosynthesis, UMP => UDP/UTP,CDP/CTP (M00052)
- Deoxyribonucleotide biosynthesis, ADP/GDP/CDP/UDP => dATP/dGTP/dCTP/dUTP (M00053)
